One subsystem of 272563.120.PATRIC.KEGGprot.bhi (csbl/cdifficile_diet_interactions), a genome-scale metabolic model of an organism or community that the file does not name: 16 reactions and 17 genes.
The model file names no subsystems; reactions are grouped by the subsystem or pathway that their identifiers have in BiGG, VMH, KEGG or MetaCyc, so a group may be only a fragment of its pathway.
The model names genes by KEGG entries, such as cdf:CD630_23710. These are probably homologs, not this organism's own genes.

reaction | equation | compartment | EC | gene rule | PMID
L-Aspartate Oxidase | O2 + L-Aspartate -> H2O2 + Iminoaspartate | cytosol | 1.4.3.16 | cdf:CD630_23710 | -
Quinolinate Synthase | Glycerone-phosphate + Iminoaspartate -> 2 H2O + Phosphate + H+ + Quinolinate | cytosol | 2.5.1.72 | cdf:CD630_23720 | -
Maleamate Amidohydrolase | Maleate + NH3 <-> Maleamate + H2O | cytosol | 3.5.1.107 | hdf:AArcSl_1053 | -
Nad(+) Synthetase | Deamido-NAD + ATP + NH3 -> NAD + PPi + AMP + 2 H+ | cytosol | 6.3.1.5, 6.3.5.1 | cdf:CD630_07940 | -
Rxnbwi-19.X | ATP + NAD <-> NADP + ADP + H+ | cytosol | 2.7.1.23 | cdf:CD630_10490 | -
Nicotinate D-ribonucleoside:orthophosphate ribosyltransferase | Nicotinate D-ribonucleoside + Phosphate <-> Niacin + H+ + Ribose 1-phosphate | cytosol | 2.4.2.1 | ols:Olsu_1422 or cdf:CD630_12240 | -
nicotinate:NADP+ 6-oxidoreductase (hydroxylating) | H2O + NADP + Niacin <-> 6-Hydroxynicotinate + NADPH + H+ | cytosol | 1.17.1.5 | dor:Desor_1381 | -
Nicotinate Phosphoribosyltransferase | PPi + Nicotinate ribonucleotide <-> PRPP + Niacin | cytosol | 2.4.2.11 | cdf:CD630_35430 or aaxa:NCTC10138_01451 | -
Nicotinamidase | H2O + Nicotinamide <-> NH3 + Niacin | cytosol | 3.5.1.19, 3.5.1.4 | fia:NA23_04480 | -
N-Ribosylnicotinamide:orthophosphate ribosyltransferase | N-Ribosylnicotinamide + Phosphate <-> Nicotinamide + H+ + Ribose 1-phosphate | cytosol | 2.4.2.1 | ols:Olsu_1422 or cdf:CD630_12240 | -
Nicotinamide ribonucleotide phosphohydrolase | Nicotinamide ribonucleotide + H2O <-> Phosphate + N-Ribosylnicotinamide | cytosol | 3.1.3.5 | caqu:CAQU_08040 or cdf:CD630_25370 or tco:Theco_1499 | -
N-ribosylnicotinamide ribohydrolase | H2O + N-Ribosylnicotinamide -> beta-D-Ribofuranose + H+ + Nicotinamide | cytosol | 3.2.2.-, 3.2.2.1 | cdf:CD630_16820 | -
ATP:N-ribosylnicotinamide 5'-phosphotransferase | ATP + N-Ribosylnicotinamide <-> ADP + H+ + Nicotinamide ribonucleotide | cytosol | 2.7.1.22 | smf:Smon_0517 | -
Nicotinamide-D-ribonucleotide amidohydrolase | H2O + Nicotinamide ribonucleotide <-> NH3 + Nicotinate ribonucleotide | cytosol | 3.5.1.42 | cdf:CD630_14090 | -
Nicotinate D-ribonucleotide phosphohydrolase | H2O + Nicotinate ribonucleotide -> Phosphate + Nicotinate D-ribonucleoside | cytosol | 3.1.3.5 | caqu:CAQU_08040 or cdf:CD630_25370 or tco:Theco_1499 | -
ATP:nicotinamide-nucleotide adenylyltransferase | ATP + Nicotinamide ribonucleotide <-> NAD + PPi | cytosol | 2.7.7.1, 2.7.7.18 | - | -

Subsystem: Nicotinate and nicotinamide metabolism